One subsystem of Path2Models BMID000000141878, a genome-scale metabolic model of Vibrio cholerae serotype O1 (strain ATCC 39541 / Ogawa 395 / O395): 1 reaction and 1 gene.
The model assigns no subsystems; reactions are grouped by the KEGG pathway of their KEGG reaction, so a group may be only a fragment of its pathway. Arrows are two-way because the pipeline did not curate directions.

1. Toluene,NADPH:oxogen oxidoreductase (3-hydroxylating), EC 1.14.13.-
   H2O + 3-phenylphenol + NADP(+) <=> H(+) + dioxygen + NADPH + toluene  (intracellular)
   Genes: VC0395_A1432

Subsystem: Toluene degradation